One subsystem of AGORA2 Streptococcus agalactiae GB00888, a genome-scale metabolic model of Streptococcus agalactiae GB00888, version 2.01: 70 reactions and 50 genes.

- 2,3-cyclic UMP(1-) + H2O -> 3-UMP(2-) + H+ in the cytosol. 2,3-Cyclic UMP 3-nucleotidohydrolase (EC 3.1.4.16), encoded by SAG0346_RS116855 or WP_000033928.1.
- 2,3-Cyclic CMP + H2O -> 3-cmp + H+ in the cytosol. 2,3-Cyclic CMP 3-nucleotidohydrolase (EC 3.1.4.16), encoded by WP_000033928.1 or SAG0346_RS116855.
- 2,3-Cyclic AMP + H2O -> 3-AMP(2-) + H+ in the cytosol. 2,3-Cyclic AMP 3-nucleotidohydrolase (EC 3.1.4.16), encoded by WP_000033928.1 or SAG0346_RS116855.
- 2,3-Cyclic GMP + H2O -> 3-GMP + H+ in the cytosol. 2,3-Cyclic GMP 3-nucleotidohydrolase (EC 3.1.4.16), encoded by SAG0346_RS116855 or WP_000033928.1.
- AMP + ATP <-> 2 ADP in the cytosol. Adenylate Kinase (EC 2.7.4.3), encoded by 1154937.3.1551_17.peg.
- AMP + GTP <-> ADP + GDP in the cytosol. Adentylate Kinase (GTP) (EC 2.7.4.10, 2.7.4.4), encoded by 1154937.3.1551_17.peg.
- ATP -> 3,5-cyclic AMP(1-) + Diphosphate in the cytosol. Adenylate Cyclase (EC 4.6.1.1), encoded by (SAG0346_RS111135 or WP_000149079.1) or (WP_000149079.1 or SAG0346_RS111135).
- ADPribose + H2O -> AMP + 2 H+ + alpha-D-Ribose 5-phosphate in the cytosol. ADPribose Diphosphatase (EC 3.6.1.13), encoded by SAG0346_RS117370 or QOR44_RS07540 [WP_000344991.1].
- H2O + adenosine 3,5-bismonophosphate(4-) -> AMP + phosphate in the cytosol. 3, 5-Bisphosphate Nucleotidase (EC 3.1.3.7, 3.1.3.97), no gene assigned.
- ATP + Cytidine -> ADP + CMP + H+ in the cytosol. ATPcytidine 5-Phosphotransferase (EC 2.7.1.213, 2.7.1.48), encoded by SAG0346_RS115450 or udk [WP_001227823.1].
- Cytidine + GTP -> CMP + GDP + H+ in the cytosol. cytidine kinase (GTP) (EC 2.7.1.213, 2.7.1.48), encoded by SAG0346_RS115450 or udk [WP_001227823.1].
- ATP + CMP <-> ADP + CDP in the cytosol. Cytidylate Kinase (CMP) (EC 2.7.4.14, 2.7.4.25), encoded by WP_001084715.1 or SAG0346_RS119880.
- AMP + CTP <-> ADP + CDP in the cytosol. adenylate kinase (CTP), encoded by 1154937.3.1551_17.peg.
- ATP + CDP <-> ADP + CTP in the cytosol. Nucleoside-Diphosphate Kinase (ATP:CDP) (EC 2.7.4.6), encoded by SAG0346_RS115100 or WP_000438314.1.
- CTP + Reduced thioredoxin -> dCTP + H2O + Oxidized thioredoxin in the cytosol. ribonucleoside-triphosphate reductase (CTP) (EC 1.17.4.2), encoded by SAG0346_RS119365.
- AMP + dCTP <-> ADP + dCDP in the cytosol. adenylate kinase (dCTP), encoded by 1154937.3.1551_17.peg.
- ATP + dCMP <-> ADP + dCDP in the cytosol. Cytidylate Kinase (dCMP) (EC 2.7.4.13, 2.7.4.14, 2.7.4.25), encoded by SAG0346_RS119880 or WP_001084715.1.
- ATP + dCDP <-> ADP + dCTP in the cytosol. Nucleoside-Diphosphate Kinase (ATP:dCDP) (EC 2.7.4.6), encoded by SAG0346_RS115100 or WP_000438314.1.
- CDP + Reduced thioredoxin -> dCDP + H2O + Oxidized thioredoxin in the cytosol. Ribonucleoside-Diphosphate Reductase (CDP) (EC 1.17.4.1), encoded by (SAG0346_RS112890 or SAG0346_RS116860) and (SAG0346_RS115485 or SAG0346_RS112895) and (SAG0346_RS112885 or SAG0346_RS115490).
- ATP + Deoxyuridine -> ADP + dUMP + H+ in the cytosol. Deoxyuridine Kinase (ATP:Deoxyuridine) (EC 2.7.1.145, 2.7.1.21), encoded by QOR44_RS05390 [WP_000068109.1] or SAG0346_RS111220.
- dUMP + 5,10-Methylenetetrahydrofolate -> 7,8-Dihydrofolate + dTMP in the cytosol. Thymidylate Synthase (EC 2.1.1.45), encoded by 1154937.3.31_20.peg.
- ATP + dTMP -> ADP + dTDP in the cytosol. DTMP Kinase (EC 2.7.4.12, 2.7.4.13, 2.7.4.9), encoded by SAG0346_RS117225 or WP_000715592.1.
- AMP + dTTP <-> ADP + dTDP in the cytosol. adenylate kinase (dTTP), encoded by 1154937.3.1551_17.peg.
- ATP + dTDP <-> ADP + dTTP in the cytosol. Nucleoside-Diphosphate Kinase (ATP:dTDP) (EC 2.7.4.6), encoded by SAG0346_RS115100 or WP_000438314.1.
- ATP + dUMP <-> ADP + dUDP in the cytosol. ATP:dUMP Phosphotransferase (EC 3.2.1.18), encoded by gmk [WP_000003861.1] or SAG0346_RS112490.
- AMP + dUTP <-> ADP + dUDP in the cytosol. adenylate kinase (dUTP), encoded by 1154937.3.1551_17.peg.
- ATP + dUDP <-> ADP + dUTP in the cytosol. Nucleoside-Diphosphate Kinase (ATP:dUDP) (EC 2.7.4.6), encoded by SAG0346_RS115100 or WP_000438314.1.
- Deoxyuridine + phosphate <-> 2-Deoxy-D-ribose 1-phosphate + uracil in the cytosol. Deoxyuridine Phosphorylase (EC 2.4.2.1, 2.4.2.2, 2.4.2.3, 2.4.2.4), encoded by (SAG0346_RS118645 or SAG0346_RS118635) or (deoD [WP_000022113.1] or WP_001866071.1 or WP_000173383.1).
- ATP + GDP <-> ADP + GTP in the cytosol. Nucleoside-Diphosphate Kinase (ATP:GDP) (EC 2.7.4.6), encoded by SAG0346_RS115100 or WP_000438314.1.
- ATP + dIDP <-> ADP + dITP(4-) in the cytosol. Nucleoside-Diphosphate Kinase (ATP:DIDP) (EC 2.7.4.6), encoded by WP_000438314.1.
- ATP + UDP <-> ADP + UTP in the cytosol. Nucleoside-Diphosphate Kinase (ATP:UDP) (EC 2.7.4.6), encoded by 1154937.3.1114_16.peg.
- ATP + Ammonium + UTP -> ADP + CTP + 2 H+ + phosphate in the cytosol. CTP Synthase (NH3) (EC 6.3.4.2), encoded by SAG0346_RS118110 or (WP_000514048.1 or SAG0346_RS118205).
- Cytidine + UTP -> CMP + H+ + UDP in the cytosol. UTPcytidine 5-phosphotransferase (EC 2.7.1.48), encoded by SAG0346_RS115450 or udk [WP_001227823.1].
- Reduced thioredoxin + UTP -> dUTP + H2O + Oxidized thioredoxin in the cytosol. ribonucleoside-triphosphate reductase (UTP) (EC 1.17.4.2), encoded by SAG0346_RS119365.
- AMP + UTP <-> ADP + UDP in the cytosol. Uridine triphosphate:AMP phosphotransferase (EC 2.7.4.10), encoded by 1154937.3.1551_17.peg.
- ATP + Nucleoside phosphate <-> ADP + Nucleoside diphosphate in the cytosol. ATP:nucleoside-phosphate phosphotransferase, encoded by gmk [WP_000003861.1] or SAG0346_RS112490.
- AMP + H2O -> Adenosine + phosphate in the cytosol. 5-Nucleotidase (AMP) (EC 3.1.3.5), encoded by SAG0346_RS120145.
- Adenosine + ATP -> ADP + AMP + H+ in the cytosol. Adenosine Kinase (EC 2.7.1.20, 2.7.1.74), encoded by SAG0346_RS117080 or coaE [WP_000930246.1].
- Adenosine + phosphate <-> Adenine + alpha-D-Ribose 1-phosphate in the cytosol. Purine-Nucleoside Phosphorylase (Adenosine) (EC 2.4.2.1), encoded by (SAG0346_RS118635 or SAG0346_RS118645) or (deoD [WP_000022113.1] or WP_001866071.1 or WP_000173383.1).
- phosphate + xanthosine <-> alpha-D-Ribose 1-phosphate + Xanthine in the cytosol. Purine-Nucleoside Phosphorylase (Xanthosine) (EC 2.4.2.-, 2.4.2.1), encoded by (SAG0346_RS118645 or SAG0346_RS118635) or (WP_000173383.1 or WP_001866071.1 or deoD [WP_000022113.1]).
- ADP + Reduced thioredoxin -> dADP + H2O + Oxidized thioredoxin in the cytosol. Ribonucleoside-Diphosphate Reductase (ADP) (EC 1.17.4.1), encoded by (SAG0346_RS116860 or SAG0346_RS112890) and (SAG0346_RS112895 or SAG0346_RS115485) and (SAG0346_RS112885 or SAG0346_RS115490).
- AMP + dATP <-> ADP + dADP in the cytosol. adenylate kinase (dATP), encoded by 1154937.3.1551_17.peg.
- dATP + GMP <-> dADP + GDP in the cytosol. guanylate kinase (GMPdATP) (EC 2.7.4.8), encoded by gmk [WP_000003861.1] or SAG0346_RS112490.
- ATP + dADP <-> ADP + dATP in the cytosol. Nucleoside-Diphosphate Kinase (ATP:dADP) (EC 2.7.4.6), encoded by SAG0346_RS115100 or WP_000438314.1.
- ATP + dAMP(2-) <-> ADP + dADP in the cytosol. ATP:AMP Phosphotransferase Ec:2.7.4.11, encoded by WP_001050421.1 or SAG0346_RS112995.
- GDP + Reduced thioredoxin -> dGDP + H2O + Oxidized thioredoxin in the cytosol. Ribonucleoside-Diphosphate Reductase (GDP) (EC 1.17.4.1), encoded by (SAG0346_RS116860 or SAG0346_RS112890) and (SAG0346_RS115485 or SAG0346_RS112895) and (SAG0346_RS112885 or SAG0346_RS115490).
- AMP + dGTP <-> ADP + dGDP in the cytosol. adenylate kinase (dGTP), encoded by 1154937.3.1551_17.peg.
- ATP + dGMP <-> ADP + dGDP in the cytosol. Deoxyguanylate Kinase (dGMP:ATP) (EC 2.7.4.12, 2.7.4.13, 2.7.4.8), encoded by (SAG0346_RS112490 or gmk [WP_000003861.1]) or (SAG0346_RS112490 or gmk [WP_000003861.1]).
- ATP + dGDP <-> ADP + dGTP in the cytosol. Nucleoside-Diphosphate Kinase (ATP:dGDP) (EC 2.7.4.6), encoded by SAG0346_RS115100 or WP_000438314.1.
- dGTP + H2O -> Deoxyguanosine + triphosphate(5-) in the cytosol. Nucleoside triphosphate tripolyhydrolase (EC 3.1.5.1), encoded by SAG0346_RS112210.
- ATP + Deoxyguanosine -> ADP + dGMP + H+ in the cytosol. ATP:Deoxyguanosine 5-Phosphotransferase (EC 2.7.1.113), encoded by ((SAG0346_RS116590 or WP_000909523.1) and SAG0346_RS116590) or SAG0346_RS116590.
- dGMP + H2O -> Deoxyguanosine + phosphate in the cytosol. 5-Nucleotidase (dGMP) (EC 3.1.3.5, 3.1.3.89), encoded by SAG0346_RS120145.
- AMP + triphosphate(5-) <-> ADP + Diphosphate in the cytosol. adenylate kinase (Inorganic triphosphate) (EC 2.7.4.3), encoded by SAG0346_RS112995 or WP_001050421.1.
- Reduced thioredoxin + UDP -> dUDP + H2O + Oxidized thioredoxin in the cytosol. Ribonucleoside-Diphosphate Reductase (UDP) (EC 1.17.4.1), encoded by (SAG0346_RS115490 or SAG0346_RS112885) and (SAG0346_RS112890 or SAG0346_RS116860) and (SAG0346_RS115485 or SAG0346_RS112895).
- ATP + Reduced thioredoxin -> dATP + H2O + Oxidized thioredoxin in the cytosol. ribonucleoside-triphosphate reductase (ATP) (EC 1.17.4.2), encoded by SAG0346_RS119365.
- GTP + Reduced thioredoxin -> dGTP + H2O + Oxidized thioredoxin in the cytosol. ribonucleoside-triphosphate reductase (GTP) (EC 1.17.4.2), encoded by SAG0346_RS119365.
- ATP + Thymidine -> ADP + dTMP + H+ in the cytosol. Thymidine Kinase (ATP:Thymidine) (EC 2.7.1.145, 2.7.1.21), encoded by SAG0346_RS111220 or QOR44_RS05390 [WP_000068109.1].
- ATP + UMP <-> ADP + UDP in the cytosol. UMP Kinase (EC 2.7.4.14, 2.7.4.22, 2.7.4.4), encoded by (SAG0346_RS112995 or WP_001050421.1) or (SAG0346_RS112490 or gmk [WP_000003861.1]).
- L-aspartate + GTP + IMP -> N6-(1,2-Dicarboxyethyl)-AMP + GDP + 2 H+ + phosphate in the cytosol. Adenylosuccinate Synthase (EC 6.3.4.4), encoded by 1154937.3.809.peg.
- Cytidine + ITP(3-) -> CMP + H+ + IDP(3-) in the cytosol. ITPcytidine 5-phosphotransferase (EC 2.7.4.14), encoded by WP_001084715.1 or SAG0346_RS119880.
- ATP + IDP(3-) <-> ADP + ITP(3-) in the cytosol. Nucleoside-Diphosphate Kinase (ATP:IDP) (EC 2.7.4.6), encoded by SAG0346_RS115100 or WP_000438314.1.
- 2-deoxyadenosine + H2O + H+ -> Deoxyinosine + Ammonium in the cytosol. Deoxyadenosine Deaminase (EC 3.5.4.4), encoded by SAG0346_RS112335 or WP_000189639.1.
- ATP + 2-deoxyadenosine -> ADP + dAMP(2-) + H+ in the cytosol. Deoxyadenosine Kinase (EC 2.7.1.145, 2.7.1.74, 2.7.1.76), encoded by SAG0346_RS116590 and (WP_000909523.1 or SAG0346_RS116590).
- dAMP(2-) + H2O -> 2-deoxyadenosine + phosphate in the cytosol. 5-Nucleotidase (dAMP) (EC 3.1.3.5, 3.1.3.89), encoded by SAG0346_RS120145.
- ATP + GMP <-> ADP + GDP in the cytosol. Guanylate Kinase (GMP:ATP) (EC 2.7.4.8), encoded by (SAG0346_RS112490 or gmk [WP_000003861.1]) or (SAG0346_RS112490 or gmk [WP_000003861.1]).
- GMP + 2 H+ + NADPH -> IMP + NADP+ + Ammonium in the cytosol. GMP Reductase (EC 1.7.1.7), encoded by 1154937.3.1931.peg.
- H2O + IMP + NAD+ -> H+ + NADH + Xanthosine 5-phosphate in the cytosol. IMP Dehydrogenase (EC 1.1.1.205), encoded by 1154937.3.391_19.peg.
- ATP + L-glutamine + H2O + Xanthosine 5-phosphate -> AMP + L-glutamate + GMP + 2 H+ + Diphosphate in the cytosol. GMP Synthase (EC 6.3.5.2), encoded by 1154937.3.323_17.peg.
- GMP + H2O -> Guanosine + phosphate in the cytosol. 5-Nucleotidase (GMP) (EC 3.1.3.5), encoded by SAG0346_RS120145.
- H2O + Xanthosine 5-phosphate -> phosphate + xanthosine in the cytosol. 5-Nucleotidase (XMP) (EC 3.1.3.5), encoded by SAG0346_RS120145.

Genes: SAG0346_RS116855, WP_000033928.1, 1154937.3.1551_17.peg, SAG0346_RS112995, WP_001050421.1, SAG0346_RS111135, WP_000149079.1, SAG0346_RS117080, coaE, SAG0346_RS117370, QOR44_RS07540, 1154937.3.809.peg, SAG0346_RS118110, WP_000514048.1, SAG0346_RS118205, SAG0346_RS115450, udk, WP_001084715.1, SAG0346_RS119880, SAG0346_RS112335, WP_000189639.1, SAG0346_RS116590, WP_000909523.1, SAG0346_RS112490, gmk, SAG0346_RS117225, WP_000715592.1, QOR44_RS05390, SAG0346_RS111220, SAG0346_RS118645, SAG0346_RS118635, deoD, WP_001866071.1, WP_000173383.1, 1154937.3.1931.peg, 1154937.3.323_17.peg, 1154937.3.391_19.peg, SAG0346_RS115100, WP_000438314.1, 1154937.3.1114_16.peg, SAG0346_RS120145, SAG0346_RS112210, SAG0346_RS116860, SAG0346_RS112890, SAG0346_RS112895, SAG0346_RS115485, SAG0346_RS112885, SAG0346_RS115490, SAG0346_RS119365, 1154937.3.31_20.peg

Subsystem: Nucleotide interconversion